yeast (arianccbasile/FBA_OLISSIPO_Winter_School), a genome-scale metabolic model of an organism or community that the file does not name: subsystems with one or two reactions
The model file names no subsystems; reactions are grouped by the subsystem or pathway that their identifiers have in BiGG, VMH, KEGG or MetaCyc, so a group may be only a fragment of its pathway.

PHAs Metabolism
- (R)-3-Hydroxytetradecanoyl-[acyl-carrier protein] + Coenzyme A <-> Acyl carrier protein + (R)-3-hydroxytetradecanoyl-coa in the cytosol. 3 Hydroxyacyl ACPCoA Transacylase, no gene assigned.
- 3-Oxotetradecanoyl-CoA + H+ + Nicotinamide adenine dinucleotide phosphate - reduced <-> Nicotinamide adenine dinucleotide phosphate + (R)-3-hydroxytetradecanoyl-coa in the cytosol. 3R  3 Hydroxyacyl CoANADP oxidoreductase (EC 1.1.1.36), no gene assigned.

Aminosugars metabolism
- N-Acetyl-D-glucosamine 6-phosphate <-> N-Acetyl-D-glucosamine 1-phosphate in the cytosol. Phosphoacetylglucosamine mutase (EC 5.4.2.3), encoded by sp_P38628_AGM1_YEAST.

Alternate Carbon, Butanediol Metabolism
- Coenzyme A + Nicotinamide adenine dinucleotide + R Acetoin -> Acetaldehyde + Acetyl-CoA + H+ + Nicotinamide adenine dinucleotide - reduced in the cytosol. Acetoin dehydrogenase, encoded by sp_P53096_HOS2_YEAST.

IMP Biosynthesis
- 5-amino-1-(5-phospho-D-ribosyl)imidazole + CO2 <-> 5-amino-1-(5-phospho-D-ribosyl)imidazole-4-carboxylate + H+ in the cytosol. Phosphoribosylaminoimidazole carboxylase (EC 4.1.1.21), encoded by sp_P21264_PUR6_YEAST.

Redox Metabolism
- Formaldehyde + H2O + Nicotinamide adenine dinucleotide -> Formate + 2 H+ + Nicotinamide adenine dinucleotide - reduced in the cytosol. Aldehyde dehydrogenase  formaldehyde  NAD (EC 1.2.1.46), encoded by sp_P38694_MSC7_YEAST.

Urea cycle/amino group metabolism
- L-Arginine + H2O -> Ornithine + Urea in the cytosol. Arginase (EC 3.5.3.1), encoded by sp_P00812_ARGI_YEAST.

Butanoate metabolism
- Nicotinamide adenine dinucleotide + R R 2 3 Butanediol <-> H+ + Nicotinamide adenine dinucleotide - reduced + R Acetoin in the cytosol. R R  butanediol dehydrogenase (EC 1.1.1.4), encoded by sp_P39714_BDH1_YEAST.
- CO2 + H2O <-> H+ + Bicarbonate in the cytosol. HCO3 equilibration reaction (EC 4.2.1.1), encoded by G_sp_P53615_CAN_YEAST (can also be spontaneous).

Cellulose Metabolism
- Phosphate + Cellobiose <-> D-Glucose 1-phosphate + D-Glucose in the cytosol. Cellobiose phosphorylase (EC 2.4.1.20), no gene assigned.

Nucleotide Metabolism
- ATP + Ammonium + UTP -> ADP + CTP + 2 H+ + Phosphate in the cytosol. CTP synthase  NH3 (EC 6.3.4.2), encoded by G_sp_P28274_URA7_YEAST or sp_P38627_URA8_YEAST.

Secondary transporters
- 2-Dehydro-3-deoxy-D-gluconate [extracellular space] + H+ [extracellular space] <-> 2-Dehydro-3-deoxy-D-gluconate [cytosol] + H+ [cytosol]. 2-dehydro-3-deoxy-D-gluconate transport via proton symport, reversible, no gene assigned.

Folate biosynthesis
- Dihydroneopterin -> Glycolaldehyde + 2 Amino 4 hydroxy 6 hydroxymethyl 7 8 dihydropteridine in the cytosol. Dihydroneopterin aldolase, no gene assigned.
- 4-Aminobenzoate + 2 Amino 4 hydroxy 6 hydroxymethyl 7 8 dihydropteridine -> Dihydropteroate + H2O in the cytosol. Dihydropteroate synthase, no gene assigned.

Fatty Acid Degradation
- ATP + Coenzyme A + Tetradecanoate (n-C14:0) -> AMP + Diphosphate + Tetradecanoyl-CoA (n-C14:0CoA) in the cytosol. Fatty acid  CoA ligase  tetradecanoate, encoded by G_sp_P30624_LCF1_YEAST or sp_P38137_FAT2_YEAST or sp_P39002_LCF3_YEAST or sp_P47912_LCF4_YEAST or sp_Q12275_YO093_YEAST.

Methane metabolism
- Formate + Nicotinamide adenine dinucleotide -> CO2 + Nicotinamide adenine dinucleotide - reduced in the cytosol. Formate dehydrogenase (EC 1.2.1.2), encoded by sp_Q08911_FDH1_YEAST.

Galactose metabolism
- Alpha-D-Galactose 1-phosphate + H+ + UTP <-> Diphosphate + UDPgalactose in the cytosol. Galactose 1 phosphate uridylyltransferase (EC 2.7.7.64), encoded by sp_P08431_GAL7_YEAST.
- H2O + Raffinose -> D-Galactose + Sucrose in the cytosol. Raffinose galactohydrolase (EC 3.2.1.22), encoded by sp_P38299_YB34_YEAST.

Glyoxylate and dicarboxylate metabolism
- Glycolate + O2 -> Glyoxylate + Hydrogen peroxide in the cytosol. Glycolate oxidase (EC 1.1.3.15), no gene assigned.
- Glyoxylate + H2O + Nicotinamide adenine dinucleotide -> 2 H+ + Nicotinamide adenine dinucleotide - reduced + Oxalate in the cytosol. Glyoxylate oxidase, encoded by sp_P38694_MSC7_YEAST.

Glutathione metabolism
- 2 Reduced glutathione + Hydrogen peroxide -> Oxidized glutathione + 2 H2O in the cytosol. Glutathione peridoxase (EC 1.11.1.9), encoded by G_sp_P17695_GLRX2_YEAST or sp_P25373_GLRX1_YEAST or sp_P36014_GPX1_YEAST or sp_P38143_GPX2_YEAST or sp_P40581_GPX3_YEAST.
- ATP + 2 H2O + 5-Oxoproline -> ADP + L-Glutamate + H+ + Phosphate in the cytosol. 5-Oxoproline amidohydrolase (ATP-hydrolysing) (ir) (EC 3.5.2.9), encoded by sp_P28273_OPLA_YEAST.

Other Amino Acid Metabolism
- L-Alanine + Reduced glutathione -> Cys-Gly + 5 L Glutamyl L alanine in the cytosol. G glutamyltransferase (EC 2.3.2.2), encoded by sp_Q05902_ECM38_YEAST.

Tyrosine metabolism
- 2-Hydroxyhepta-2-4-dienedioate <-> 2-Oxohept-3-ene-1,7-dioate in the cytosol. 2-hydroxyhepta-2,4-diene-1,7-dioate isomerase, encoded by sp_P53889_FMP41_YEAST.

Laminarine Metabolism
- 14 H2O + Laminarin (n=30 repeat units, beta -1,3 glc) -> 15 Laminaribiose in the extracellular space. Laminarinase (extracellular), encoded by sp_P53301_CRH1_YEAST.

Starch and sucrose metabolism
- H2O + Maltose -> 2 D-Glucose in the cytosol. Alpha glucosidase (EC 3.2.1.20), encoded by G_sp_P0CW40_MALX2_YEAST or sp_P0CW41_MALX4_YEAST or sp_P38158_MAL32_YEAST or sp_P40884_IMA5_YEAST or sp_P53051_MALX3_YEAST or sp_P53341_MAL12_YEAST.

Polyprenyl Metabolism
- 2-C-methyl-D-erythritol 2,4-cyclodiphosphate + H+ -> 1-hydroxy-2-methyl-2-(E)-butenyl 4-diphosphate + H2O in the cytosol. 2C-methyl-D-erythritol 2,4 cyclodiphosphate dehydratase, no gene assigned.

Inositol phosphate metabolism
- D-Glucose 6-phosphate -> 1D-myo-Inositol 1-phosphate in the cytosol. Myo Inositol 1 phosphate synthase (EC 5.5.1.4), encoded by sp_P11986_INO1_YEAST.

Vitamins and Cofactor Biosynthesis
- Flavin adenine dinucleotide reduced + H+ + 5,10-Methylenetetrahydrofolate -> 5-Methyltetrahydrofolate + Flavin adenine dinucleotide oxidized in the cytosol. 5,10-methylenetetrahydrofolate reductase (FADH2) (EC 1.7.99.5), no gene assigned.

Nicotinate and nicotinamide metabolism
- H+ + Nicotinate + 5-Phospho-alpha-D-ribose 1-diphosphate -> Nicotinate D-ribonucleotide + Diphosphate in the cytosol. NAPRTase (EC 2.4.2.11), encoded by sp_P39683_NPT1_YEAST.

NAD Metabolism
- H2O + NMN -> Phosphate + N Ribosylnicotinamide C11H15N2O5 in the cytosol. Nicotinamide ribonucleotide phosphohydrolase (EC 3.1.3.5), no gene assigned.

Biomass and maintenance functions
- ATP + H2O -> ADP + H+ + Phosphate in the cytosol. Nucleoside-triphosphatase (ATP) (EC 3.6.4.9), encoded by G_sp_P09435_HSP73_YEAST or sp_P0CS90_HSP77_YEAST or sp_P22202_HSP74_YEAST or sp_P40340_TBP7_YEAST.
- ATP + H2O -> ADP + H+ + Phosphate in the cytosol. ATP maintenance requirement (EC 3.6.1.15, 3.6.1.3, 3.6.1.5), spontaneous (no gene).

Arabinogalactan biosynthesis
- DTDP-L-rhamnose + Undecaprenyl diphospho N-acetyl-glucosamine -> DTDP + H+ + Rhamanosyl-N-acetylglucosamyl-undecaprenyl diphosphate in the cytosol. Rhamnosyltransferase (LPS O16 antigen biosynthesis), no gene assigned.

Aromatic Acid Breakdown
- Phenylacetic acid [extracellular space] <-> Phenylacetic acid [periplasm]. Phenylacetic acid transport via outer membrane porin, encoded by sp_Q04869_YM94_YEAST.

TCA cycle
- ATP + Bicarbonate + Pyruvate -> ADP + H+ + Oxaloacetate + Phosphate in the cytosol. Pyruvate carboxylase (EC 6.4.1.1), encoded by G_sp_P11154_PYC1_YEAST or sp_P32327_PYC2_YEAST.

Amino Acid Metabolism
- Glyceraldehyde 3-phosphate + L-Glutamine + Alpha-D-Ribose 5-phosphate -> L-Glutamate + H+ + 3 H2O + Phosphate + Pyridoxal 5'-phosphate in the cytosol. Pyridoxal-5-phosphate synthase, encoded by (G_sp_P43545_SNZ3_YEAST and sp_Q03144_SNO1_YEAST) or (G_sp_Q03144_SNO1_YEAST and sp_Q03148_SNZ1_YEAST).

Propanoate metabolism
- ATP + Bicarbonate + Propanoyl-CoA -> ADP + H+ + (S)-Methylmalonyl-CoA + Phosphate in the cytosol. Propionyl-CoA carboxylase (EC 6.4.1.3), no gene assigned.

CoA Biosynthesis
- D-4'-Phosphopantothenate + ATP + L-Cysteine -> N-((R)-4-Phosphopantothenoyl)-L-cysteine + AMP + H+ + Diphosphate in the cytosol. 4'-Phosphopantothenate:L-cysteine ligase (EC 6.3.2.5), encoded by sp_P40506_PPCS_YEAST.

Vitamin B6 metabolism
- O2 + Pyridoxine -> Hydrogen peroxide + Pyridoxal in the cytosol. Pyridoxine oxidase (EC 1.4.3.5), encoded by G_sp_P38075_PDX3_YEAST or sp_P40165_NNRE_YEAST.

Pyridoxine Metabolism
- 2 Hydrogen peroxide + Pyridoxamine -> 2 H2O + Ammonium + 0.5 O2 + Pyridoxal in the cytosol. Pyridoxal oxidase (EC 1.4.3.5), encoded by sp_P38075_PDX3_YEAST.

Pentose and glucuronate interconversions
- ATP + D-Ribulose -> ADP + H+ + D-Ribulose 5-phosphate in the cytosol. RBK Dr (EC 2.7.1.16, 2.7.1.47), encoded by sp_Q04585_YDR09_YEAST.

Nucleotides
- ATP + H+ + Sulfate -> Adenosine 5'-phosphosulfate + Diphosphate in the cytosol. Sulfate adenylyltransferase (EC 2.7.7.4), encoded by G_sp_P02994_EF1A_YEAST or sp_P08536_MET3_YEAST.

Amino acids and related molecules
- O-Succinyl-L-homoserine + Methanethiol -> H+ + L-Methionine + Succinate in the cytosol. O succinylhomoserine lyase  methanethiol (EC 4.2.99.9), encoded by sp_P38716_YHR2_YEAST.
- L-Cysteine + H2O -> H+ + Hydrogen sulfide + Ammonium + Pyruvate in the cytosol. Tryptophanase  L cysteine (EC 4.4.1.1, 4.4.1.28, 4.4.1.8), encoded by sp_P38716_YHR2_YEAST.

Glycogen and sucrose metabolism
- H2O + Sucrose 6-phosphate -> Phosphate + Sucrose in the cytosol. Sucrose-phosphate phosphatase (EC 3.1.3.24), encoded by sp_P34164_SIP2_YEAST.

Alanine, aspartate and glutamate metabolism
- Pyruvate + L-Serine <-> L-Alanine + Hydroxypyruvate in the cytosol. Serine-pyruvate aminotransferase (EC 2.6.1.51), no gene assigned.

Sulfur metabolism
- 5 H+ + 3 Nicotinamide adenine dinucleotide phosphate - reduced + Sulfite -> 3 H2O + Hydrogen sulfide + 3 Nicotinamide adenine dinucleotide phosphate in the cytosol. Sulfite reductase (NADPH2) (EC 1.8.1.2), encoded by sp_Q12181_NDOR1_YEAST.

Cofactor and Prosthetic Group Metabolism
- Hydrogen peroxide + Reduced thioredoxin -> 2 H2O + Oxidized thioredoxin in the cytosol. Hydrogen peroxide reductase (thioredoxin) (EC 1.11.1.16), encoded by G_sp_P17967_PDI_YEAST or sp_Q12404_MPD1_YEAST or (G_sp_P22217_TRX1_YEAST and sp_Q04120_TSA2_YEAST) or (G_sp_P22803_TRX2_YEAST and sp_Q04120_TSA2_YEAST).

Thiamine metabolism
- H2O + Thiamin -> 4-Amino-5-hydroxymethyl-2-methylpyrimidine + 4-Methyl-5-(2-hydroxyethyl)-thiazole + H+ in the cytosol. Thiaminase (EC 3.5.99.2), no gene assigned.

Tryptophan metabolism
- 2-Oxoglutarate + L-Tryptophan <-> L-Glutamate + Indolepyruvate in the cytosol. Tryptophan transaminase (EC 2.6.1.27), encoded by G_sp_P38840_ARO9_YEAST or sp_P53090_ARO8_YEAST.

Stickland Reaction
- 2-Oxoglutarate + D-Alanine <-> D-Glutamate + Pyruvate in the cytosol. D-alanine transaminase (EC 2.6.1.21), no gene assigned.

Lysine biosynthesis
- 2,3-Dihydrodipicolinate + H+ + Nicotinamide adenine dinucleotide - reduced <-> Nicotinamide adenine dinucleotide + 2,3,4,5-Tetrahydrodipicolinate in the cytosol. Dihydrodipicolinate reductase (NADH) reversible (EC 1.3.1.26), no gene assigned.